Pathway: Metabolic pathways - Candidatus Symbiobacter mobilis (part 5 of 5)
KEGG pathway cbx01100
Organism: Candidatus Symbiobacter mobilis (Prokaryotes > Bacteria > Betaproteobacteria > Symbiobacter)
The steps and any description are KEGG's general ones. This genome's genes are matched to them by orthology.

Further reactions
* Dimethylallyl diphosphate <=> tRNA containing 6-isopentenyladenosine. Dimethylallyl diphosphate + tRNA adenine <=> Diphosphate + tRNA containing 6-isopentenyladenosine (R01122, EC 2.5.1.75). Catalysed by tRNA dimethylallyltransferase: miaA (Cenrod_1143).
* 3-Methyl-2-oxobutanoic acid <=> L-Valine. L-Valine + Pyruvate <=> 3-Methyl-2-oxobutanoic acid + L-Alanine (R01215, EC 2.6.1.66). Catalysed by alanine-synthesizing transaminase: alaA.
* 2-Oxobutanoate <=> Propanoyl-CoA. 2 Oxidized ferredoxin + 2-Oxobutanoate + CoA <=> 2 Reduced ferredoxin + Propanoyl-CoA + CO2 + 2 H+ (R01199, EC 1.2.7.1). Catalysed by pyruvate ferredoxin oxidoreductase alpha subunit: porA; pyruvate ferredoxin oxidoreductase beta subunit: porB; pyruvate ferredoxin oxidoreductase gamma subunit: porG.
* D-Fructose 1-phosphate <=> Glycerone phosphate. D-Fructose 1-phosphate <=> Glycerone phosphate + D-Glyceraldehyde (R02568, EC 4.1.2.13). Catalysed by fructose-bisphosphate aldolase, class II: fbaA.
* D-Mannose <=> D-Mannose 6-phosphate. Protein N(pi)-phospho-L-histidine + D-Mannose <=> Protein histidine + D-Mannose 6-phosphate (R02630, EC 2.7.1.191). Catalysed by mannose PTS system EIIA component: Cenrod_1867.
* beta-D-Glucose <=> beta-D-Glucose 6-phosphate. ATP + beta-D-Glucose <=> ADP + beta-D-Glucose 6-phosphate (R01600, EC 2.7.1.2). Catalysed by glucokinase: Cenrod_2051.
* CMP <=> Cytidine. CMP + H2O <=> Cytidine + Orthophosphate (R00511, EC 3.1.3.5). Catalysed by 5'-nucleotidase: Cenrod_1738; 5'/3'-nucleotidase: Cenrod_1482.
* dCTP <=> dUTP. dCTP + H2O <=> dUTP + Ammonia (R02325, EC 3.5.4.13). Catalysed by dCTP deaminase: dcd (Cenrod_1183).
* dUDP <=> dUMP. ATP + dUMP <=> ADP + dUDP (R02098, EC 2.7.4.9). Catalysed by dTMP kinase: tmk.
* L-Serine <=> 5,10-Methylenetetrahydromethanopterin. L-Serine + 5,6,7,8-Tetrahydromethanopterin <=> 5,10-Methylenetetrahydromethanopterin + Glycine + H2O (R09099, EC 2.1.2.1). Catalysed by glycine hydroxymethyltransferase: glyA.
* Chitin <=> N-Acetyl-D-glucosamine. Chitin + H2O <=> N-Acetyl-D-glucosamine + Chitin (R01206, EC 3.2.1.14). Catalysed by chitinase: chiA (Cenrod_0570).
* N-Acetyl-D-glucosamine <=> N-Acetyl-alpha-D-glucosamine 1-phosphate. N-Acetyl-D-glucosamine + ATP <=> N-Acetyl-alpha-D-glucosamine 1-phosphate + ADP (R08968, EC 2.7.1.162, 2.7.1.-). Catalysed by N-acetylmuramate 1-kinase: Cenrod_0638.
* Chitin <=> Chitobiose. Chitin + H2O <=> Chitobiose + Chitin (R02334, EC 3.2.1.14). Catalysed by chitinase: chiA.
* Chitobiose <=> N-Acetyl-D-glucosamine. Chitobiose + H2O <=> 2 N-Acetyl-D-glucosamine (R00022, EC 3.2.1.52). Catalysed by beta-N-acetylhexosaminidase: nagZ (Cenrod_2484).
* Uroporphyrinogen I <=> Coproporphyrinogen I. Uroporphyrinogen I <=> Coproporphyrinogen I + 4 CO2 (R04972, EC 4.1.1.37). Catalysed by uroporphyrinogen decarboxylase: hemE.
* Hydroxyproline <=> L-1-Pyrroline-3-hydroxy-5-carboxylate. Hydroxyproline + NAD+ <=> L-1-Pyrroline-3-hydroxy-5-carboxylate + NADH + H+ (R03291, EC 1.5.1.2). Catalysed by pyrroline-5-carboxylate reductase: proC.
* Hydroxyproline <=> L-1-Pyrroline-3-hydroxy-5-carboxylate. Hydroxyproline + NADP+ <=> L-1-Pyrroline-3-hydroxy-5-carboxylate + NADPH + H+ (R03293, EC 1.5.1.2). Catalysed by pyrroline-5-carboxylate reductase: proC.
* alpha-D-Ribose 1-phosphate <=> D-Ribose 5-phosphate (R01057, EC 5.4.2.2). Catalysed by phosphoglucomutase: pgm.
* UMP <=> Uridine. UMP + H2O <=> Uridine + Orthophosphate (R00963, EC 3.1.3.5). Catalysed by 5'-nucleotidase: Cenrod_1738; 5'/3'-nucleotidase: Cenrod_1482.
* UMP <=> Uracil. UMP + Diphosphate <=> Uracil + 5-Phospho-alpha-D-ribose 1-diphosphate (R00966, EC 2.4.2.9). Catalysed by pyrimidine operon attenuation protein / uracil phosphoribosyltransferase: pyrR (Cenrod_1521).
* Thiamin diphosphate <=> Thiamin monophosphate. Thiamin diphosphate + H2O <=> Thiamin monophosphate + Orthophosphate (R00615, EC 3.6.1.-). Catalysed by ribosome biogenesis GTPase / thiamine phosphate phosphatase: Cenrod_1832.
* Thiamin diphosphate <=> Thiamin triphosphate. Thiamin diphosphate + ADP <=> Thiamin triphosphate + AMP (R11319, EC 2.7.4.3). Catalysed by adenylate kinase: adk.
* Inositol 1-phosphate <=> myo-Inositol. Inositol 1-phosphate + H2O <=> myo-Inositol + Orthophosphate (R01185, EC 3.1.3.25). Catalysed by myo-inositol-1(or 4)-monophosphatase: Cenrod_0307.
* 2-Polyprenyl-6-methoxy-1,4-benzoquinone <=> 2-Polyprenyl-3-methyl-6-methoxy-1,4-benzoquinone. 2-Polyprenyl-6-methoxy-1,4-benzoquinone + S-Adenosyl-L-methionine <=> 2-Polyprenyl-3-methyl-6-methoxy-1,4-benzoquinone + S-Adenosyl-L-homocysteine (R08774). Catalysed by demethylmenaquinone methyltransferase / 2-methoxy-6-polyprenyl-1,4-benzoquinol methylase: ubiE.
* Links Ubiquinol and Ubiquinone. 2 Ubiquinol + Oxygen + 4 H+ <=> 2 Ubiquinone + 2 H2O + 4 H+ (R11325, EC 7.1.1.7). Catalysed by cytochrome bd ubiquinol oxidase subunit I: cydA (Cenrod_0318); cytochrome bd ubiquinol oxidase subunit II: cydB (Cenrod_0319).
* UDP-N-acetylmuramoyl-L-alanyl-gamma-D-glutamyl-meso-2,6-diaminopimelate <=> UDP-N-acetylmuramoyl-L-alanyl-D-glutamyl-6-carboxy-L-lysyl-D-alanyl-D-alanine. ATP + UDP-N-acetylmuramoyl-L-alanyl-gamma-D-glutamyl-meso-2,6-diaminopimelate + D-Alanyl-D-alanine <=> ADP + Orthophosphate + UDP-N-acetylmuramoyl-L-alanyl-D-glutamyl-6-carboxy-L-lysyl-D-alanyl-D-alanine (R04617, EC 6.3.2.10). Catalysed by UDP-N-acetylmuramoyl-tripeptide--D-alanyl-D-alanine ligase: murF (Cenrod_0891).
* UDP-N-acetylmuramoyl-L-alanyl-D-glutamyl-6-carboxy-L-lysyl-D-alanyl-D-alanine <=> Undecaprenyl-diphospho-N-acetylmuramoyl-L-alanyl-D-glutamyl-meso-2,6-diaminopimeloyl-D-alanyl-D-alanine. UDP-N-acetylmuramoyl-L-alanyl-D-glutamyl-6-carboxy-L-lysyl-D-alanyl-D-alanine + di-trans,poly-cis-Undecaprenyl phosphate <=> UMP + Undecaprenyl-diphospho-N-acetylmuramoyl-L-alanyl-D-glutamyl-meso-2,6-diaminopimeloyl-D-alanyl-D-alanine (R05630, EC 2.7.8.13). Catalysed by phospho-N-acetylmuramoyl-pentapeptide-transferase: mraY (Cenrod_0890).
* Undecaprenyl-diphospho-N-acetylmuramoyl-L-alanyl-D-glutamyl-meso-2,6-diaminopimeloyl-D-alanyl-D-alanine <=> Undecaprenyl-diphospho-N-acetylmuramoyl-(N-acetylglucosamine)-L-alanyl-D-glutamyl-meso-2,6-diaminopimeloyl-D-alanyl-D-alanine. Undecaprenyl-diphospho-N-acetylmuramoyl-L-alanyl-D-glutamyl-meso-2,6-diaminopimeloyl-D-alanyl-D-alanine + UDP-N-acetyl-alpha-D-glucosamine <=> Undecaprenyl-diphospho-N-acetylmuramoyl-(N-acetylglucosamine)-L-alanyl-D-glutamyl-meso-2,6-diaminopimeloyl-D-alanyl-D-alanine + UDP (R05032, EC 2.4.1.227). Catalysed by UDP-N-acetylglucosamine--N-acetylmuramyl-(pentapeptide) pyrophosphoryl-undecaprenol N-acetylglucosamine transferase: murG (Cenrod_0887).
* Cellobiose <=> D-Glucose. Cellobiose + H2O <=> 2 D-Glucose (R00306, EC 3.2.1.21). Catalysed by beta-glucosidase: Cenrod_2092.
* Cellobiose <=> D-Glucose 1-phosphate. Cellobiose + Orthophosphate <=> D-Glucose 1-phosphate + D-Glucose (R00952, EC 2.4.1.20). Catalysed by cellobiose phosphorylase: Cenrod_1749.
* Cellodextrin <=> Cellobiose. Cellodextrin + (n-2) H2O <=> (n-2) D-Glucose + Cellobiose (R02887, EC 3.2.1.21). Catalysed by beta-glucosidase: Cenrod_2092.
* beta-D-Glucoside <=> D-Glucose. beta-D-Glucoside + H2O <=> D-Glucose + ROH (R03527, EC 3.2.1.21). Catalysed by beta-glucosidase: Cenrod_2092.
* 3-Hydroxyanthranilate <=> Cinnavalininate. 2 3-Hydroxyanthranilate + 4 Oxygen <=> Cinnavalininate + 2 Superoxide + 2 Hydrogen peroxide + 2 H+ (R02670, EC 1.11.1.21). Catalysed by catalase-peroxidase: katG.
* Nicotinate D-ribonucleotide <=> Nicotinate D-ribonucleoside. Nicotinate D-ribonucleotide + H2O <=> Nicotinate D-ribonucleoside + Orthophosphate (R03346, EC 3.1.3.5). Catalysed by 5'-nucleotidase: Cenrod_1738; 5'/3'-nucleotidase: Cenrod_1482.
* NAD+ <=> NADP+. ATP + NAD+ <=> ADP + NADP+ (R00104, EC 2.7.1.23). Catalysed by NAD+ kinase: Cenrod_1209.
* NAD+ <=> NADP+. NADPH + NAD+ + H+ <=> NADP+ + NADH + H+ (R13176, EC 7.1.1.1). Catalysed by proton-translocating NAD(P)+ transhydrogenase subunit alpha: pntA (Cenrod_0945); proton-translocating NAD(P)+ transhydrogenase subunit beta: pntB (Cenrod_0944).
* dGDP <=> dGTP. dGTP + Pyruvate <=> dGDP + Phosphoenolpyruvate (R01858, EC 2.7.1.40). Catalysed by pyruvate kinase: pyk.
* dGDP <=> dGMP. ATP + dGMP <=> ADP + dGDP (R02090, EC 2.7.4.8). Catalysed by guanylate kinase: gmk.
* L-Alanine <=> D-Alanine (R00401, EC 5.1.1.1). Catalysed by alanine racemase: alr (Cenrod_1874).
* Indole <=> L-Tryptophan. L-Serine + Indole <=> L-Tryptophan + H2O (R00674, EC 4.2.1.20). Catalysed by tryptophan synthase alpha chain: trpA; tryptophan synthase beta chain: trpB.
* Pyridoxal phosphate <=> Pyridoxamine phosphate. Pyridoxamine phosphate + H2O + Oxygen <=> Pyridoxal phosphate + Ammonia + Hydrogen peroxide (R00277, EC 1.4.3.5). Catalysed by pyridoxamine 5'-phosphate oxidase: pdxH.
* O-Phospho-L-serine <=> L-Cysteine. O-Phospho-L-serine + Hydrogen sulfide <=> L-Cysteine + Orthophosphate (R07274, EC 2.5.1.47). Catalysed by cysteine synthase: cysK.
* Thymidine <=> dTMP. dTMP + H2O <=> Thymidine + Orthophosphate (R01569, EC 3.1.3.5). Catalysed by 5'-nucleotidase: Cenrod_1738; 5'/3'-nucleotidase: Cenrod_1482.
* Biotin <=> Biotinyl-5'-AMP. ATP + Biotin <=> Diphosphate + Biotinyl-5'-AMP (R01074, EC 6.3.4.15). Catalysed by BirA family transcriptional regulator, biotin operon repressor / biotin---[acetyl-CoA-carboxylase] ligase: Cenrod_1567.
* Biotinyl-5'-AMP <=> Holo-[carboxylase]. Biotinyl-5'-AMP + Apo-[carboxylase] <=> AMP + Holo-[carboxylase] (R05145, EC 6.3.4.15). Catalysed by BirA family transcriptional regulator, biotin operon repressor / biotin---[acetyl-CoA-carboxylase] ligase: Cenrod_1567.
* HCO3- <=> CO2. HCO3- + H+ <=> CO2 + H2O (R10092, EC 4.2.1.1). Catalysed by carbonic anhydrase: cah (Cenrod_2571).
* Maltose <=> D-Glucose. Amylose + n D-Glucose <=> n Maltose (R05196, EC 2.4.1.25). Catalysed by 4-alpha-glucanotransferase: malQ.
* Tetrahydrobiopterin <=> 7,8-Dihydrobiopterin. Tetrahydrobiopterin + NADP+ <=> 7,8-Dihydrobiopterin + NADPH + H+ (R11765, EC 1.5.1.3). Catalysed by dihydrofolate reductase: folA.
* Naringenin <=> Naringenin 7-O-beta-D-glucoside. Naringenin 7-O-beta-D-glucoside + H2O <=> Naringenin + beta-D-Glucose (R13081, EC 3.2.1.21). Catalysed by beta-glucosidase: Cenrod_2092.
* (S)-4-Hydroxymandelonitrile <=> Dhurrin. Dhurrin + H2O <=> (S)-4-Hydroxymandelonitrile + beta-D-Glucose (R10035, EC 3.2.1.21). Catalysed by beta-glucosidase: Cenrod_2092.
* Reduced FMN <=> Prenylated FMNH2. Dimethylallyl phosphate + Reduced FMN <=> Prenylated FMNH2 + Orthophosphate (R11225, EC 2.5.1.129). Catalysed by flavin prenyltransferase: ubiX.
* Propanoate <=> Propanoyl phosphate. ATP + Propanoate <=> ADP + Propanoyl phosphate (R01353, EC 2.7.2.1). Catalysed by acetate kinase: ackA.
* D-Tagatose 6-phosphate <=> D-Tagatose 1,6-bisphosphate. D-Tagatose 6-phosphate + ATP <=> D-Tagatose 1,6-bisphosphate + ADP (R03236, EC 2.7.1.11). Catalysed by ATP-dependent phosphofructokinase / diphosphate-dependent phosphofructokinase: pfk.
* myo-Inositol 4-phosphate <=> myo-Inositol. myo-Inositol 4-phosphate + H2O <=> myo-Inositol + Orthophosphate (R01186, EC 3.1.3.25). Catalysed by myo-inositol-1(or 4)-monophosphatase: Cenrod_0307.
* Creatinine <=> Creatine. Creatinine + H2O <=> Creatine (R01884, EC 3.5.2.10). Catalysed by creatinine amidohydrolase: Cenrod_0376.
* sn-Glycerol 3-phosphate <=> Glycerone phosphate. sn-Glycerol 3-phosphate + NAD+ <=> Glycerone phosphate + NADH + H+ (R00842, EC 1.1.1.94). Catalysed by glycerol-3-phosphate dehydrogenase (NAD(P)+): gpsA (Cenrod_0786).
* sn-Glycerol 3-phosphate <=> Glycerone phosphate. sn-Glycerol 3-phosphate + NADP+ <=> Glycerone phosphate + NADPH + H+ (R00844, EC 1.1.1.94). Catalysed by glycerol-3-phosphate dehydrogenase (NAD(P)+): gpsA.
* sn-Glycerol 3-phosphate <=> 1-Acyl-sn-glycerol 3-phosphate. Acyl phosphate + sn-Glycerol 3-phosphate <=> 1-Acyl-sn-glycerol 3-phosphate + Orthophosphate (R12241, EC 2.3.1.275). Catalysed by acyl phosphate:glycerol-3-phosphate acyltransferase: plsY (Cenrod_1527).
* CDP-diacylglycerol <=> Phosphatidylglycerophosphate. CDP-diacylglycerol + sn-Glycerol 3-phosphate <=> CMP + Phosphatidylglycerophosphate (R01801, EC 2.7.8.5). Catalysed by CDP-diacylglycerol---glycerol-3-phosphate 3-phosphatidyltransferase: pgsA (Cenrod_1493).
* Phosphatidylglycerophosphate <=> Phosphatidylglycerol. Phosphatidylglycerophosphate + H2O <=> Phosphatidylglycerol + Orthophosphate (R02029, EC 3.1.3.27). Catalysed by phosphatidylglycerophosphatase A: pgpA (Cenrod_1870).
* CDP-diacylglycerol + Phosphatidylglycerol <=> Cardiolipin. Phosphatidylglycerol + CDP-diacylglycerol <=> Cardiolipin + CMP (R02030, EC 2.7.8.41). Catalysed by cardiolipin synthase (CMP-forming): pgsA.
* D-Glucose 6-phosphate <=> D-Glucose. ATP + D-Glucose <=> ADP + D-Glucose 6-phosphate (R00299, EC 2.7.1.2). Catalysed by glucokinase: Cenrod_2051.
* D-Glucose 6-phosphate <=> D-Fructose 6-phosphate (R00771, EC 5.3.1.9). Catalysed by glucose-6-phosphate isomerase: pgi.
* Cys-Gly <=> Glycine + L-Cysteine. Cys-Gly + H2O <=> L-Cysteine + Glycine (R00899, EC 3.4.11.1, 3.4.11.2). Catalysed by leucyl aminopeptidase: pepA (Cenrod_2024); aminopeptidase N: pepN (Cenrod_1612).
* Glutathione <=> R-S-Glutathione. RX + Glutathione <=> Halide + R-S-Glutathione (R03522, EC 2.5.1.18). Catalysed by glutathione S-transferase: gst (Cenrod_0312).
* R-S-Cysteinylglycine <=> S-Substituted L-cysteine. R-S-Cysteinylglycine + H2O <=> S-Substituted L-cysteine + Glycine (R04951, EC 3.4.11.1, 3.4.11.2). Catalysed by leucyl aminopeptidase: pepA; aminopeptidase N: pepN.
* Nitroalkane <=> Nitrite. Ethylnitronate + Oxygen + Reduced FMN <=> Acetaldehyde + Nitrite + FMN + H2O (R00025, EC 1.13.12.16). Catalysed by nitronate monooxygenase: Cenrod_2028.
* L-Asparagine <=> L-Aspartate. L-Asparagine + H2O <=> L-Aspartate + Ammonia (R00485, EC 3.5.1.1). Catalysed by L-asparaginase: ansA (Cenrod_2204).
* L-Asparagine <=> L-Aspartate. ATP + L-Aspartate + L-Glutamine + H2O <=> AMP + Diphosphate + L-Asparagine + L-Glutamate (R00578, EC 6.3.5.4). Catalysed by asparagine synthase (glutamine-hydrolysing): asnB-1 (Cenrod_0502), asnB-2 (Cenrod_0506).
* ITP <=> IMP. ITP + H2O <=> IMP + Diphosphate (R00720, EC 3.6.1.66). Catalysed by XTP/dITP diphosphohydrolase: Cenrod_0752.
* ITP <=> IDP. ATP + IDP <=> ADP + ITP (R00722, EC 2.7.4.6). Catalysed by nucleoside-diphosphate kinase: ndk.
* ADP-ribose <=> D-Ribose 5-phosphate. ADP-ribose + H2O <=> AMP + D-Ribose 5-phosphate (R01054, EC 3.6.1.13, 3.6.1.-). Catalysed by ADP-ribose diphosphatase: nudF (Cenrod_1690).
* O-Acetyl-L-homoserine <=> L-Homocysteine. O-Acetyl-L-homoserine + Hydrogen sulfide <=> L-Homocysteine + Acetate (R01287, EC 2.5.1.49). Catalysed by O-acetylhomoserine (thiol)-lyase: metY.
* Acyl-[acyl-carrier protein] <=> trans-2,3-Dehydroacyl-[acyl-carrier protein]. Acyl-[acyl-carrier protein] + NADP+ <=> trans-2,3-Dehydroacyl-[acyl-carrier protein] + NADPH + H+ (R01404, EC 1.3.1.10). Catalysed by enoyl-[acyl-carrier protein] reductase I: fabI.
* Cob(I)alamin <=> Cobamide coenzyme. ATP + Cob(I)alamin <=> Triphosphate + Cobamide coenzyme (R01492, EC 2.5.1.17). Catalysed by cob(I)alamin adenosyltransferase: cobO.
* Deoxycytidine <=> dCMP. dCMP + H2O <=> Deoxycytidine + Orthophosphate (R01664, EC 3.1.3.5). Catalysed by 5'-nucleotidase: Cenrod_1738; 5'/3'-nucleotidase: Cenrod_1482.
* Pyridoxal <=> Pyridoxamine. Pyridoxamine + H2O + Oxygen <=> Pyridoxal + Ammonia + Hydrogen peroxide (R01710, EC 1.4.3.5). Catalysed by pyridoxamine 5'-phosphate oxidase: pdxH.
* Pyridoxal <=> Pyridoxine. Pyridoxine + Oxygen <=> Pyridoxal + Hydrogen peroxide (R01711, EC 1.4.3.5). Catalysed by pyridoxamine 5'-phosphate oxidase: pdxH.
* (R)-S-Lactoylglutathione <=> (R)-Lactate. (R)-S-Lactoylglutathione + H2O <=> Glutathione + (R)-Lactate (R01736, EC 3.1.2.6). Catalysed by hydroxyacylglutathione hydrolase: gloB (Cenrod_1607).
* O-Acetyl-L-homoserine <=> L-Homoserine. Acetyl-CoA + L-Homoserine <=> CoA + O-Acetyl-L-homoserine (R01776, EC 2.3.1.31). Catalysed by homoserine O-acetyltransferase/O-succinyltransferase: metX.
* O-Acetyl-L-homoserine <=> L-Homocysteine. O-Acetyl-L-homoserine + Thiosulfate + Thioredoxin + H+ <=> L-Homocysteine + Sulfite + Thioredoxin disulfide + Acetate (R02026). Catalysed by O-acetylhomoserine (thiol)-lyase: metY.
* Nicotinamide-beta-riboside <=> Nicotinamide D-ribonucleotide. Nicotinamide D-ribonucleotide + H2O <=> Nicotinamide-beta-riboside + Orthophosphate (R02323, EC 3.1.3.5). Catalysed by 5'-nucleotidase: Cenrod_1738; 5'/3'-nucleotidase: Cenrod_1482.
* Nicotinamide D-ribonucleotide <=> NAD+. ATP + Nicotinamide D-ribonucleotide <=> Diphosphate + NAD+ (R00137, EC 2.7.7.18). Catalysed by nicotinate-nucleotide adenylyltransferase: nadD.
* Nicotinamide D-ribonucleotide <=> Nicotinate D-ribonucleotide. Nicotinamide D-ribonucleotide + H2O <=> Nicotinate D-ribonucleotide + Ammonia (R02322, EC 3.5.1.42). Catalysed by nicotinamide-nucleotide amidase: Cenrod_1871.
* Deoxyuridine <=> dUMP. dUMP + H2O <=> Deoxyuridine + Orthophosphate (R02102, EC 3.1.3.5). Catalysed by 5'-nucleotidase: Cenrod_1738; 5'/3'-nucleotidase: Cenrod_1482.
* beta-D-Fructose 6-phosphate <=> alpha-D-Glucose 6-phosphate. alpha-D-Glucose 6-phosphate <=> beta-D-Fructose 6-phosphate (R02740, EC 5.3.1.9). Catalysed by glucose-6-phosphate isomerase: pgi.
* 3-Oxoacyl-[acyl-carrier protein] <=> (3R)-3-Hydroxyacyl-[acyl-carrier protein]. (3R)-3-Hydroxyacyl-[acyl-carrier protein] + NADP+ <=> 3-Oxoacyl-[acyl-carrier protein] + NADPH + H+ (R02767, EC 1.1.1.100). Catalysed by 3-oxoacyl-[acyl-carrier protein] reductase: fabG.
* (3R)-3-Hydroxyacyl-[acyl-carrier protein] <=> trans-2,3-Dehydroacyl-[acyl-carrier protein]. (3R)-3-Hydroxyacyl-[acyl-carrier protein] <=> trans-2,3-Dehydroacyl-[acyl-carrier protein] + H2O (R10208, EC 4.2.1.59). Catalysed by 3-hydroxyacyl-[acyl-carrier-protein] dehydratase: fabZ.
* UDP-N-acetylmuramoyl-L-alanine <=> UDP-N-acetylmuramoyl-L-alanyl-D-glutamate. ATP + UDP-N-acetylmuramoyl-L-alanine + D-Glutamate <=> ADP + Orthophosphate + UDP-N-acetylmuramoyl-L-alanyl-D-glutamate (R02783, EC 6.3.2.9). Catalysed by UDP-N-acetylmuramoylalanine--D-glutamate ligase: murD (Cenrod_0889).
* UDP-N-acetylmuramoyl-L-alanyl-gamma-D-glutamyl-L-lysine <=> UDPMurNAc(oyl-L-Ala-D-gamma-Glu-L-Lys-D-Ala-D-Ala). ATP + UDP-N-acetylmuramoyl-L-alanyl-gamma-D-glutamyl-L-lysine + D-Alanyl-D-alanine <=> ADP + Orthophosphate + UDPMurNAc(oyl-L-Ala-D-gamma-Glu-L-Lys-D-Ala-D-Ala) (R04573, EC 6.3.2.10). Catalysed by UDP-N-acetylmuramoyl-tripeptide--D-alanyl-D-alanine ligase: murF.
* UDPMurNAc(oyl-L-Ala-D-gamma-Glu-L-Lys-D-Ala-D-Ala) <=> MurAc(oyl-L-Ala-D-gamma-Glu-L-Lys-D-Ala-D-Ala)-diphospho-undecaprenol. UDPMurNAc(oyl-L-Ala-D-gamma-Glu-L-Lys-D-Ala-D-Ala) + di-trans,poly-cis-Undecaprenyl phosphate <=> UMP + MurAc(oyl-L-Ala-D-gamma-Glu-L-Lys-D-Ala-D-Ala)-diphospho-undecaprenol (R05629, EC 2.7.8.13). Catalysed by phospho-N-acetylmuramoyl-pentapeptide-transferase: mraY.
* MurAc(oyl-L-Ala-D-gamma-Glu-L-Lys-D-Ala-D-Ala)-diphospho-undecaprenol <=> Undecaprenyl-diphospho-N-acetylmuramoyl-(N-acetylglucosamine)-L-alanyl-gamma-D-glutamyl-L-lysyl-D-alanyl-D-alanine. MurAc(oyl-L-Ala-D-gamma-Glu-L-Lys-D-Ala-D-Ala)-diphospho-undecaprenol + UDP-N-acetyl-alpha-D-glucosamine <=> Undecaprenyl-diphospho-N-acetylmuramoyl-(N-acetylglucosamine)-L-alanyl-gamma-D-glutamyl-L-lysyl-D-alanyl-D-alanine + UDP (R05662, EC 2.4.1.227). Catalysed by UDP-N-acetylglucosamine--N-acetylmuramyl-(pentapeptide) pyrophosphoryl-undecaprenol N-acetylglucosamine transferase: murG.
* XTP <=> Xanthosine 5'-phosphate. XTP + H2O <=> Xanthosine 5'-phosphate + Diphosphate (R02720, EC 3.6.1.66). Catalysed by XTP/dITP diphosphohydrolase: Cenrod_0752.
* Pantetheine <=> Pantetheine 4'-phosphate. ATP + Pantetheine <=> ADP + Pantetheine 4'-phosphate (R02971, EC 2.7.1.33). Catalysed by type III pantothenate kinase: coaX.
* UDP-N-acetylmuramoyl-L-alanine <=> UDP-N-acetylmuramate. ATP + UDP-N-acetylmuramate + L-Alanine <=> ADP + Orthophosphate + UDP-N-acetylmuramoyl-L-alanine (R03193, EC 6.3.2.8). Catalysed by UDP-N-acetylmuramate--alanine ligase: murC (Cenrod_0886).
* 3'-AMP <=> Adenosine. 3'-AMP + H2O <=> Adenosine + Orthophosphate (R01562, EC 3.1.3.6). Catalysed by 5'/3'-nucleotidase: Cenrod_1482.
* 3'-UMP <=> Uridine. 3'-UMP + H2O <=> Uridine + Orthophosphate (R01877, EC 3.1.3.6). Catalysed by 5'/3'-nucleotidase: Cenrod_1482.
* Carbamate <=> Carbamoyl phosphate. ATP + Carbamate <=> ADP + Carbamoyl phosphate (R01395, EC 6.3.5.5). Catalysed by carbamoyl-phosphate synthase large subunit: carB; carbamoyl-phosphate synthase small subunit: carA.
* Hydrogen selenide <=> Selenophosphoric acid. ATP + Hydrogen selenide + H2O <=> AMP + Selenophosphoric acid + Orthophosphate (R03595, EC 2.7.9.3). Catalysed by selenide, water dikinase: selD (Cenrod_2297).
* Glutaminyl-tRNA <=> L-Glutamine. ATP + L-Glutamine + tRNA(Gln) <=> AMP + Diphosphate + Glutaminyl-tRNA (R03652, EC 6.1.1.18). Catalysed by glutaminyl-tRNA synthetase: glnS (Cenrod_0399).
* Glutaminyl-tRNA <=> L-Glutamyl-tRNA(Gln). Glutaminyl-tRNA + L-Glutamate + Orthophosphate + ADP <=> L-Glutamyl-tRNA(Gln) + L-Glutamine + ATP + H2O (R03905, EC 6.3.5.7). Catalysed by aspartyl-tRNA(Asn)/glutamyl-tRNA(Gln) amidotransferase subunit A: gatA (Cenrod_0369); aspartyl-tRNA(Asn)/glutamyl-tRNA(Gln) amidotransferase subunit B: gatB (Cenrod_0368); aspartyl-tRNA(Asn)/glutamyl-tRNA(Gln) amidotransferase subunit C: gatC (Cenrod_0370).
* 3'-CMP <=> Cytidine. 3'-CMP + H2O <=> Cytidine + Orthophosphate (R02370, EC 3.1.3.6). Catalysed by 5'/3'-nucleotidase: Cenrod_1482.
* L-Selenocystathionine <=> Selenohomocysteine. L-Selenocystathionine + H2O <=> Selenohomocysteine + Ammonia + Pyruvate (R04941, EC 4.4.1.13). Catalysed by cysteine-S-conjugate beta-lyase: metC.
* Selenohomocysteine <=> L-Selenomethionine. Selenohomocysteine + 5-Methyltetrahydropteroyltri-L-glutamate <=> L-Selenomethionine + Tetrahydropteroyltri-L-glutamate (R09365, EC 2.1.1.13). Catalysed by 5-methyltetrahydrofolate--homocysteine methyltransferase: Cenrod_2368, Cenrod_2596.
* L-Selenomethionine <=> Selenomethionyl-tRNA(Met). ATP + L-Selenomethionine + tRNA(Met) <=> AMP + Diphosphate + Selenomethionyl-tRNA(Met) (R04773, EC 6.1.1.10). Catalysed by methionyl-tRNA synthetase: metG (Cenrod_1627).
* Guanosine 3'-phosphate <=> Guanosine. Guanosine 3'-phosphate + H2O <=> Guanosine + Orthophosphate (R02148, EC 3.1.3.6). Catalysed by 5'/3'-nucleotidase: Cenrod_1482.
* trans-3-Chloro-2-propene-1-ol <=> trans-1,3-Dichloropropene. trans-1,3-Dichloropropene + H2O <=> trans-3-Chloro-2-propene-1-ol + Hydrochloric acid (R05367, EC 3.8.1.5). Catalysed by haloalkane dehalogenase: Cenrod_0964.
* cis-3-Chloro-2-propene-1-ol <=> cis-1,3-Dichloropropene. cis-1,3-Dichloropropene + H2O <=> cis-3-Chloro-2-propene-1-ol + Hydrochloric acid (R05368, EC 3.8.1.5). Catalysed by haloalkane dehalogenase: Cenrod_0964.
* 2-Chloroethanol <=> 1,2-Dichloroethane. 1,2-Dichloroethane + H2O <=> 2-Chloroethanol + Hydrochloric acid (R05284, EC 3.8.1.5). Catalysed by haloalkane dehalogenase: Cenrod_0964.
* Linamarin <=> Acetone cyanohydrin. Linamarin + H2O <=> Acetone cyanohydrin + beta-D-Glucose (R10040, EC 3.2.1.21). Catalysed by beta-glucosidase: Cenrod_2092.
* (S)-2-Aminobutanoate <=> 2-Oxobutanoate. (S)-2-Aminobutanoate + 2-Oxoglutarate <=> 2-Oxobutanoate + L-Glutamate (R10991, EC 2.6.1.42). Catalysed by branched-chain amino acid aminotransferase: ilvE.
* (S)-2-Aminobutanoate <=> gamma-L-Glutamyl-L-2-aminobutyrate. ATP + L-Glutamate + (S)-2-Aminobutanoate <=> ADP + Orthophosphate + gamma-L-Glutamyl-L-2-aminobutyrate (R10993, EC 6.3.2.2). Catalysed by glutamate---cysteine ligase: gshA.
* H. pylori KDO2-lipid IVA <=> Stearoyl-KDO2-lipid IVA. Octadecanoyl-[acyl-carrier protein] + H. pylori KDO2-lipid IVA <=> Stearoyl-KDO2-lipid IVA + Acyl-carrier protein (R12193, EC 2.3.1.-). Catalysed by Kdo2-lipid IVA lauroyltransferase/acyltransferase: htrB-1, htrB-2.
* Acyl-[acyl-carrier protein] <=> Acyl phosphate. Acyl-[acyl-carrier protein] + Orthophosphate <=> Acyl phosphate + Acyl-carrier protein (R12240, EC 2.3.1.274). Catalysed by phosphate acyltransferase: plsX (Cenrod_0758).
* Daidzin <=> Daidzein. Daidzin + H2O <=> Daidzein + beta-D-Glucose (R13051, EC 3.2.1.21). Catalysed by beta-glucosidase: Cenrod_2092.
* D-Cysteate <=> Pyruvate. D-Cysteate + H2O <=> Pyruvate + HSO3- + Ammonia (R13759). Catalysed by L-cysteate sulfo-lyase: dcyD.
* Acyl-[acyl-carrier protein] + Malonyl-[acyl-carrier protein] <=> 3-Oxoacyl-[acyl-carrier protein] + CO2 + Acyl-carrier protein (R02768, EC 2.3.1.179). Catalysed by 3-oxoacyl-[acyl-carrier-protein] synthase II: fabF.
* 1,3,4,6-Tetrachloro-1,4-cyclohexadiene + H2O <=> 2,4,5-Trichloro-2,5-cyclohexadiene-1-ol + Hydrochloric acid (R05369, EC 3.8.1.5). Catalysed by haloalkane dehalogenase: Cenrod_0964.
* 2,4,5-Trichloro-2,5-cyclohexadiene-1-ol + H2O <=> 2,5-Dichloro-2,5-cyclohexadiene-1,4-diol + Hydrochloric acid (R05370, EC 3.8.1.5). Catalysed by haloalkane dehalogenase: Cenrod_0964.

Other genes on the map
* atpB (Cenrod_1756): F-type proton-transporting ATPase subunit a [K02108]
* atpF (Cenrod_1758): F-type proton-transporting ATPase subunit b [K02109]
* atpE (Cenrod_1757): F-type proton-transporting ATPase subunit c [K02110]
* atpA (Cenrod_1760): F-type proton-transporting ATPase subunit alpha [K02111; EC 7.1.2.2, 7.2.2.1]
* atpD (Cenrod_1762): F-type proton-transporting ATPase subunit beta [K02112; EC 7.1.2.2, 7.2.2.1]
* atpH (Cenrod_1759): F-type proton-transporting ATPase subunit delta [K02113]
* atpC (Cenrod_1763): F-type proton-transporting ATPase subunit epsilon [K02114]
* atpG (Cenrod_1761): F-type proton-transporting ATPase subunit gamma [K02115]
* waaC (Cenrod_0285): ADP-heptose:LPS heptosyltransferase I [K02841; EC 2.4.99.23]
* waaF (Cenrod_1475): ADP-heptose:LPS heptosyltransferase II [K02843; EC 2.4.99.24]
* Cenrod_1610: lipid A core-like protein [K02847; EC 2.4.99.26]
* ftsI (Cenrod_0893): cell division protein FtsI [K03587; EC 3.4.16.4]
* Cenrod_1585: peptidoglycan transglycosylase [K03814; EC 2.4.99.28]
* mrcA (Cenrod_1483): penicillin-binding protein 1A [K05366; EC 2.4.99.28, 3.4.16.4]
* mrdA (Cenrod_0375): penicillin-binding protein 2 [K05515; EC 3.4.16.4]
* dacC (Cenrod_0176): D-alanyl-D-alanine carboxypeptidase [K07258; EC 3.4.16.4]
* Cenrod_0340: cytochrome c551/c552 [K08738]
* Cenrod_0699: methyl-accepting chemotaxis protein [K08738]
* Cenrod_1881: methyl-accepting chemotaxis protein [K08738]
* Cenrod_1882: hypothetical protein [K08738]
* Cenrod_0183: lipid carrier-like protein [K24843]

Modules complete in this genome
* Valine/isoleucine biosynthesis, pyruvate => valine / 2-oxobutanoate => isoleucine (M00019)
* Cysteine biosynthesis, serine => cysteine (M00021)
* Shikimate pathway, phosphoenolpyruvate + erythrose-4P => chorismate (M00022)
* Tryptophan biosynthesis, chorismate => tryptophan (M00023)
* Phenylalanine biosynthesis, chorismate => phenylpyruvate => phenylalanine (M00024)
* Tyrosine biosynthesis, chorismate => HPP => tyrosine (M00025)
* Histidine biosynthesis, PRPP => histidine (M00026)
* Ornithine biosynthesis, glutamate => ornithine (M00028)
* De novo purine biosynthesis, PRPP + glutamine => IMP (M00048)
* Adenine ribonucleotide biosynthesis, IMP => ADP,ATP (M00049)
* Guanine ribonucleotide biosynthesis, IMP => GDP,GTP (M00050)
* Pyrimidine ribonucleotide biosynthesis, UMP => UDP/UTP,CDP/CTP (M00052)
* CMP-KDO biosynthesis, ribulose-5P => CMP-KDO (M00063)
* ADP-LDmanHep biosynthesis, sedoheptulose-7P => ADP-LDmanHep (M00064)
* NADH:quinone oxidoreductase, prokaryotes (M00144)
* Succinate dehydrogenase, prokaryotes (M00149)
* Citrate cycle, first carbon oxidation, oxaloacetate => 2-oxoglutarate (M00010)
* Citrate cycle, second carbon oxidation, 2-oxoglutarate => oxaloacetate (M00011)
* Glycolysis, core module involving three-carbon compounds (M00002)
* PRPP biosynthesis, ribose-5P => PRPP (M00005)
* Glycolysis (Embden-Meyerhof pathway), glucose => pyruvate (M00001)
* NAD biosynthesis, aspartate => quinolinate => NAD (M00115)
* Pentose phosphate pathway, non-oxidative phase, fructose-6P => ribose-5P (M00007)
* Citrate cycle (TCA cycle, Krebs cycle) (M00009)
* Proline biosynthesis, glutamate => proline (M00015)
* Lysine biosynthesis, succinyl-DAP pathway, aspartate => lysine (M00016)
* Threonine biosynthesis, aspartate => homoserine => threonine (M00018)
* Coenzyme A biosynthesis, pantothenate => CoA (M00120)
* Heme biosynthesis, plants and bacteria, glutamate => heme (M00121)
* UDP-Glc biosynthesis, Glc => UDP-Glc (M00549)
* Glycine cleavage system (M00621)
* Isoleucine biosynthesis, threonine => 2-oxobutanoate => isoleucine (M00570)
* F-type ATPase, prokaryotes and chloroplasts (M00157)
* Phosphate acetyltransferase-acetate kinase pathway, acetyl-CoA => acetate (M00579)
* Leucine biosynthesis, 2-oxoisovalerate => 2-oxoisocaproate (M00432)
* Fatty acid biosynthesis, initiation (M00082)
* Fatty acid biosynthesis, elongation (M00083)
* Pyruvate oxidation, pyruvate => acetyl-CoA (M00307)
* Phosphatidylethanolamine (PE) biosynthesis, PA => PS => PE (M00093)
* Arginine biosynthesis, ornithine => arginine (M00844)
* Glycogen degradation, glycogen => glucose-6P (M00855)
* dTDP-L-Rha biosynthesis, Glc-1P => dTDP-L-Rha (M00793)
* Glycogen biosynthesis, glucose-1P => glycogen/starch (M00854)
* Lipoic acid biosynthesis, plants and bacteria, octanoyl-ACP => dihydrolipoyl-E2/H (M00881)
* UDP-GlcNAc biosynthesis, prokaryotes, Fru-6P => UDP-GlcNAc (M00909)
* Thiamine salvage pathway, HMP/HET => TMP (M00899)
* UDP-MurNAc biosynthesis, Fru-6P => UDP-MurNAc (M00995)
* GDP-L-Fuc biosynthesis, GDP-Man => GDP-L-Fuc (M01016)
* UDP-GalNAcA biosynthesis, UDP-GlcNAc => UDP-GalNAcA (M01036)
* UDP-GlcA/GalA biosynthesis, UDP-Glc => UDP-GlcA => UDP-GalA (M00999)
* GDP-D-Rha4N biosynthesis, Fru-6P => GDP-D-Rha4N (M01006)
* UDP-MurNAc biosynthesis, anhMurNAc => UDP-MurNAc (M00996)
* GDP-Man biosynthesis, Fru-6P => GDP-Man (M01000)
